Transport reactions in Homo sapiens (part 9 of 9)
Subsystem of MALME_3M (SysBioChalmers/EnzymeConstrained_humanModels), a genome-scale metabolic model of Homo sapiens. It holds 1714 reactions and 361 genes.

reaction | equation | compartment | EC | gene rule | PMID
Phosphatidylserine Transport by ABCa1 | ATP [cytosol] + H2O [cytosol] + PS-LD pool [cytosol] -> ADP [cytosol] + H+ [cytosol] + Pi [cytosol] + PS-LD pool [extracellular] | several | - | ABCA1 | -
Transport of 1-Docosahexenoylglycerophosphocholine (Delta 4, 7, 10, 13, 16, 19), Sn1-Lpc (22:6) | ATP [cytosol] + H2O [cytosol] + 1-Docosahexenoylglycerophosphocholine (Delta 4, 7, 10, 13, 16, 19), Sn1-Lpc (22:6) [cytosol] -> ADP [cytosol] + H+ [cytosol] + Pi [cytosol] + 1-Docosahexenoylglycerophosphocholine (Delta 4, 7, 10, 13, 16, 19), Sn1-Lpc (22:6) [extracellular] | several | 3.6.3.44, 3.6.3.1 | ABCB4 or ATP8B1 or ATP8B2 or ABCA1 or ATP10A | 9070263, 11355874, 25947375
Transport of 1-Docosahexenoylglycerophosphocholine (Delta 4, 7, 10, 13, 16, 19), Sn1-Lpc (22:6), Vescicular | 1-Docosahexenoylglycerophosphocholine (Delta 4, 7, 10, 13, 16, 19), Sn1-Lpc (22:6) [extracellular] -> 1-Docosahexenoylglycerophosphocholine (Delta 4, 7, 10, 13, 16, 19), Sn1-Lpc (22:6) [cytosol] | several | 3.6.3.44, 3.6.3.1 | - | 10856719
Transport of 2-Linoleoylglycerophosphocholine | ATP [cytosol] + H2O [cytosol] + 2-Linoleoylglycerophosphocholine [cytosol] -> ADP [cytosol] + H+ [cytosol] + Pi [cytosol] + 2-Linoleoylglycerophosphocholine [extracellular] | several | 3.6.3.44, 3.6.3.1 | ABCB4 or ATP8B1 or ATP8B2 or ABCA1 or ATP10A | 9070263, 11355874, 25947375
Transport of 2-Linoleoylglycerophosphocholine, Vescicular | 2-Linoleoylglycerophosphocholine [extracellular] -> 2-Linoleoylglycerophosphocholine [cytosol] | several | - | - | 10856719
Transport of 2-Oleoylglycerophosphocholine | ATP [cytosol] + H2O [cytosol] + 2-Oleoylglycerophosphocholine [cytosol] -> ADP [cytosol] + H+ [cytosol] + Pi [cytosol] + 2-Oleoylglycerophosphocholine [extracellular] | several | 3.6.3.44, 3.6.3.1 | ABCB4 or ATP8B1 or ATP8B2 or ABCA1 or ATP10A | 9070263, 11355874, 25947375
Transport of 2-Oleoylglycerophosphocholine, Vescicular | 2-Oleoylglycerophosphocholine [extracellular] -> 2-Oleoylglycerophosphocholine [cytosol] | several | - | - | 10856719
Transport of 2-Stearoylglycerophosphocholine | ATP [cytosol] + H2O [cytosol] + 2-Stearoylglycerophosphocholine [cytosol] -> ADP [cytosol] + H+ [cytosol] + Pi [cytosol] + 2-Stearoylglycerophosphocholine [extracellular] | several | 3.6.3.44, 3.6.3.1 | ABCB4 or ATP8B1 or ATP8B2 or ABCA1 or ATP10A | 9070263, 11355874, 25947375
Transport of 2-Stearoylglycerophosphocholine, Vescicular | 2-Stearoylglycerophosphocholine [extracellular] -> 2-Stearoylglycerophosphocholine [cytosol] | several | - | - | 10856719
Transport of 1-Arachidonoyl-Glycero-3-Phosphocholine | ATP [cytosol] + H2O [cytosol] + 1-Arachidonoyl-Glycero-3-Phosphocholine [cytosol] -> ADP [cytosol] + H+ [cytosol] + Pi [cytosol] + 1-Arachidonoyl-Glycero-3-Phosphocholine [extracellular] | several | 3.6.3.44, 3.6.3.1 | ABCB4 or ATP8B1 or ATP8B2 or ABCA1 or ATP10A | 9070263, 11355874, 25947375
Transport of 1-Arachidonoyl-Glycero-3-Phosphocholine, Vescicular | 1-Arachidonoyl-Glycero-3-Phosphocholine [extracellular] -> 1-Arachidonoyl-Glycero-3-Phosphocholine [cytosol] | several | - | - | 10856719
Transport of 1-Docosahexaenoylglycerophosphocholine | ATP [cytosol] + H2O [cytosol] + 1-Docosahexaenoylglycerophosphocholine [cytosol] -> ADP [cytosol] + H+ [cytosol] + Pi [cytosol] + 1-Docosahexaenoylglycerophosphocholine [extracellular] | several | 3.6.3.44, 3.6.3.1 | ABCB4 or ATP8B1 or ATP8B2 or ABCA1 or ATP10A | 9070263, 11355874, 25947375
Transport of 1-Docosahexaenoylglycerophosphocholine, Vescicular | 1-Docosahexaenoylglycerophosphocholine [extracellular] -> 1-Docosahexaenoylglycerophosphocholine [cytosol] | several | - | - | 10856719
Transport of 1-Eicosadienoylglycerophosphocholine (Delta 11, 14) | ATP [cytosol] + H2O [cytosol] + 1-Eicosadienoylglycerophosphocholine (Delta 11,14) [cytosol] -> ADP [cytosol] + H+ [cytosol] + Pi [cytosol] + 1-Eicosadienoylglycerophosphocholine (Delta 11,14) [extracellular] | several | 3.6.3.44, 3.6.3.1 | ABCB4 or ATP8B1 or ATP8B2 or ABCA1 or ATP10A | 9070263, 11355874, 25947375
Transport of 1-Eicosadienoylglycerophosphocholine (Delta 11, 14), Vescicular | 1-Eicosadienoylglycerophosphocholine (Delta 11,14) [extracellular] -> 1-Eicosadienoylglycerophosphocholine (Delta 11,14) [cytosol] | several | - | - | 10856719
Transport of 1-Eicosatrienoylglycerophosphocholine (Delta 11, 14, 17) | ATP [cytosol] + H2O [cytosol] + 1-Eicosatrienoylglycerophosphocholine (Delta 11, 14, 17) [cytosol] -> ADP [cytosol] + H+ [cytosol] + Pi [cytosol] + 1-Eicosatrienoylglycerophosphocholine (Delta 11, 14, 17) [extracellular] | several | 3.6.3.44, 3.6.3.1 | ABCB4 or ATP8B1 or ATP8B2 or ABCA1 or ATP10A | 9070263, 11355874, 25947375
Transport of 1-Eicosatrienoylglycerophosphocholine (Delta 11, 14, 17), Vescicular | 1-Eicosatrienoylglycerophosphocholine (Delta 11, 14, 17) [extracellular] -> 1-Eicosatrienoylglycerophosphocholine (Delta 11, 14, 17) [cytosol] | several | - | - | 10856719
Transport of 1-Heptadecanoylglycerophosphocholine | ATP [cytosol] + H2O [cytosol] + 1-Heptadecanoylglycerophosphocholine [cytosol] -> ADP [cytosol] + H+ [cytosol] + Pi [cytosol] + 1-Heptadecanoylglycerophosphocholine [extracellular] | several | 3.6.3.44, 3.6.3.1 | ABCB4 or ATP8B1 or ATP8B2 or ABCA1 or ATP10A | 9070263, 11355874, 25947375
Transport of 1-Heptadecanoylglycerophosphocholine, Vescicular | 1-Heptadecanoylglycerophosphocholine [extracellular] -> 1-Heptadecanoylglycerophosphocholine [cytosol] | several | - | - | 10856719
Transport of 1-Linoleoylglycerophosphocholine (Delta 9, 12) | ATP [cytosol] + H2O [cytosol] + 1-Linoleoylglycerophosphocholine (Delta 9,12) [cytosol] -> ADP [cytosol] + H+ [cytosol] + Pi [cytosol] + 1-Linoleoylglycerophosphocholine (Delta 9,12) [extracellular] | several | 3.6.3.44, 3.6.3.1 | ABCB4 or ATP8B1 or ATP8B2 or ABCA1 or ATP10A | 9070263, 11355874, 25947375
Transport of 1-Linoleoylglycerophosphocholine (Delta 9, 12), Vescicular | 1-Linoleoylglycerophosphocholine (Delta 9,12) [extracellular] -> 1-Linoleoylglycerophosphocholine (Delta 9,12) [cytosol] | several | 3.6.3.44, 3.6.3.1 | - | 10856719
Transport of 1-Myristoylglycerophosphocholine | ATP [cytosol] + H2O [cytosol] + 1-Myristoylglycerophosphocholine [cytosol] -> ADP [cytosol] + H+ [cytosol] + Pi [cytosol] + 1-Myristoylglycerophosphocholine [extracellular] | several | 3.6.3.44, 3.6.3.1 | ABCB4 or ATP8B1 or ATP8B2 or ABCA1 or ATP10A | 9070263, 11355874, 25947375
Transport of 1-Myristoylglycerophosphocholine, Vescicular | 1-Myristoylglycerophosphocholine [extracellular] -> 1-Myristoylglycerophosphocholine [cytosol] | several | - | - | 10856719
Transport of 1-Pentadecanoylglycerophosphocholine, Sn1-Lpc (15:0) | ATP [cytosol] + H2O [cytosol] + 1-Pentadecanoylglycerophosphocholine, Sn1-Lpc (15:0) [cytosol] -> ADP [cytosol] + H+ [cytosol] + Pi [cytosol] + 1-Pentadecanoylglycerophosphocholine, Sn1-Lpc (15:0) [extracellular] | several | 3.6.3.44, 3.6.3.1 | ABCB4 or ATP8B1 or ATP8B2 or ABCA1 or ATP10A | 9070263, 11355874, 25947375
Transport of 1-Pentadecanoylglycerophosphocholine, Sn1-Lpc (15:0), Vescicular | 1-Pentadecanoylglycerophosphocholine, Sn1-Lpc (15:0) [extracellular] -> 1-Pentadecanoylglycerophosphocholine, Sn1-Lpc (15:0) [cytosol] | several | - | - | 10856719
Transport of 1-Octadeca-Trienoylglycerophosphocholine, Sn1-Lpc (18:3, Delta 9, 12, 15) | ATP [cytosol] + H2O [cytosol] + 1-Octadeca-Trienoylglycerophosphocholine, Sn1-Lpc (18:3, Delta 9, 12, 15) [cytosol] -> ADP [cytosol] + H+ [cytosol] + Pi [cytosol] + 1-Octadeca-Trienoylglycerophosphocholine, Sn1-Lpc (18:3, Delta 9, 12, 15) [extracellular] | several | 3.6.3.44, 3.6.3.1 | ABCB4 or ATP8B1 or ATP8B2 or ABCA1 or ATP10A | 9070263, 11355874, 25947375
Transport of 1-Octadeca-Trienoylglycerophosphocholine, Sn1-Lpc (18:3, Delta 9, 12, 15), Vescicular | 1-Octadeca-Trienoylglycerophosphocholine, Sn1-Lpc (18:3, Delta 9, 12, 15) [extracellular] -> 1-Octadeca-Trienoylglycerophosphocholine, Sn1-Lpc (18:3, Delta 9, 12, 15) [cytosol] | several | - | - | 10856719
Transport of 1-Octadeca-Trienoylglycerophosphocholine, Sn1-Lpc (18:3, Delta 6, 9, 12) | ATP [cytosol] + H2O [cytosol] + 1-Octadeca-Trienoylglycerophosphocholine, Sn1-Lpc (18:3, Delta 6, 9, 12) [cytosol] -> ADP [cytosol] + H+ [cytosol] + Pi [cytosol] + 1-Octadeca-Trienoylglycerophosphocholine, Sn1-Lpc (18:3, Delta 6, 9, 12) [extracellular] | several | 3.6.3.44, 3.6.3.1 | ABCB4 or ATP8B1 or ATP8B2 or ABCA1 or ATP10A | 9070263, 11355874, 25947375
Transport of 1-Octadeca-Trienoylglycerophosphocholine, Sn1-Lpc (18:3, Delta 6, 9, 12), Vescicular | 1-Octadeca-Trienoylglycerophosphocholine, Sn1-Lpc (18:3, Delta 6, 9, 12) [extracellular] -> 1-Octadeca-Trienoylglycerophosphocholine, Sn1-Lpc (18:3, Delta 6, 9, 12) [cytosol] | several | - | - | 10856719
Transport of 1-NoNADecanoylglycerophosphocholine, Sn1-Lpc (19:0) | ATP [cytosol] + H2O [cytosol] + 1-Nonadecanoylglycerophosphocholine, Sn1-Lpc (19:0) [cytosol] -> ADP [cytosol] + H+ [cytosol] + Pi [cytosol] + 1-Nonadecanoylglycerophosphocholine, Sn1-Lpc (19:0) [extracellular] | several | 3.6.3.44, 3.6.3.1 | ABCB4 or ATP8B1 or ATP8B2 or ABCA1 or ATP10A | 9070263, 11355874, 25947375
Transport of 1-NoNADecanoylglycerophosphocholine, Sn1-Lpc (19:0), Vescicular | 1-Nonadecanoylglycerophosphocholine, Sn1-Lpc (19:0) [extracellular] -> 1-Nonadecanoylglycerophosphocholine, Sn1-Lpc (19:0) [cytosol] | several | 3.6.3.44, 3.6.3.1 | - | 10856719
Transport of 1-Eicosenoylglycerophosphocholine (Delta 11) , Sn1-Lpc (20:1) | ATP [cytosol] + H2O [cytosol] + 1-Eicosenoylglycerophosphocholine (Delta 11) ,Sn1-Lpc (20:1) [cytosol] -> ADP [cytosol] + H+ [cytosol] + Pi [cytosol] + 1-Eicosenoylglycerophosphocholine (Delta 11) ,Sn1-Lpc (20:1) [extracellular] | several | 3.6.3.44, 3.6.3.1 | ABCB4 or ATP8B1 or ATP8B2 or ABCA1 or ATP10A | 9070263, 11355874, 25947375
Transport of 1-Eicosenoylglycerophosphocholine (Delta 11) , Sn1-Lpc (20:1), Vescicular | 1-Eicosenoylglycerophosphocholine (Delta 11) ,Sn1-Lpc (20:1) [extracellular] -> 1-Eicosenoylglycerophosphocholine (Delta 11) ,Sn1-Lpc (20:1) [cytosol] | several | 3.6.3.44, 3.6.3.1 | - | 10856719
Transport of 1-Dihomo-Linolenoylglycerophosphocholine (20:3, Delta 8, 11, 14), Lysopc A C20:3 | ATP [cytosol] + H2O [cytosol] + 1-Dihomo-Linolenoylglycerophosphocholine (20:3, Delta 8, 11, 14), Lysopc A C20:3 [cytosol] -> ADP [cytosol] + H+ [cytosol] + Pi [cytosol] + 1-Dihomo-Linolenoylglycerophosphocholine (20:3, Delta 8, 11, 14), Lysopc A C20:3 [extracellular] | several | 3.6.3.44, 3.6.3.1 | ABCB4 or ATP8B1 or ATP8B2 or ABCA1 or ATP10A | 9070263, 11355874, 25947375
Transport of 1-Dihomo-Linolenoylglycerophosphocholine (20:3, Delta 8, 11, 14), Lysopc A C20:3, Vescicular | 1-Dihomo-Linolenoylglycerophosphocholine (20:3, Delta 8, 11, 14), Lysopc A C20:3 [extracellular] -> 1-Dihomo-Linolenoylglycerophosphocholine (20:3, Delta 8, 11, 14), Lysopc A C20:3 [cytosol] | several | 3.6.3.44, 3.6.3.1 | - | 10856719
Transport of 1-Eicosatetraenoylglycerophosphocholine (Delta 8, 11, 14, 17), Sn1-Lpc (20:4) | ATP [cytosol] + H2O [cytosol] + 1-Eicosatetraenoylglycerophosphocholine (Delta 8, 11, 14, 17), Sn1-Lpc (20:4) [cytosol] -> ADP [cytosol] + H+ [cytosol] + Pi [cytosol] + 1-Eicosatetraenoylglycerophosphocholine (Delta 8, 11, 14, 17), Sn1-Lpc (20:4) [extracellular] | several | 3.6.3.44, 3.6.3.1 | ABCB4 or ATP8B1 or ATP8B2 or ABCA1 or ATP10A | 9070263, 11355874, 25947375
Transport of 1-Eicosatetraenoylglycerophosphocholine (Delta 8, 11, 14, 17), Sn1-Lpc (20:4), Vescicular | 1-Eicosatetraenoylglycerophosphocholine (Delta 8, 11, 14, 17), Sn1-Lpc (20:4) [extracellular] -> 1-Eicosatetraenoylglycerophosphocholine (Delta 8, 11, 14, 17), Sn1-Lpc (20:4) [cytosol] | several | 3.6.3.44, 3.6.3.1 | - | 10856719
Transport of 1-Eicosapentenoylglycerophosphocholine (Delta 5, 8, 11, 14, 17), Sn1-Lpc (20:5) | ATP [cytosol] + H2O [cytosol] + 1-Eicosapentenoylglycerophosphocholine (Delta 5, 8, 11, 14, 17), Sn1-Lpc (20:5) [cytosol] -> ADP [cytosol] + H+ [cytosol] + Pi [cytosol] + 1-Eicosapentenoylglycerophosphocholine (Delta 5, 8, 11, 14, 17), Sn1-Lpc (20:5) [extracellular] | several | 3.6.3.44, 3.6.3.1 | ABCB4 or ATP8B1 or ATP8B2 or ABCA1 or ATP10A | 9070263, 11355874, 25947375
Transport of 1-Eicosapentenoylglycerophosphocholine (Delta 5, 8, 11, 14, 17), Sn1-Lpc (20:5), Vescicular | 1-Eicosapentenoylglycerophosphocholine (Delta 5, 8, 11, 14, 17), Sn1-Lpc (20:5) [extracellular] -> 1-Eicosapentenoylglycerophosphocholine (Delta 5, 8, 11, 14, 17), Sn1-Lpc (20:5) [cytosol] | several | 3.6.3.44, 3.6.3.1 | - | 10856719
Transport of 1-Docosatetraenoylglycerophosphocholine (Delta 7, 10, 13, 16), Sn1-Lpc (22:4) | ATP [cytosol] + H2O [cytosol] + 1-Docosatetraenoylglycerophosphocholine (Delta 7, 10, 13, 16), Sn1-Lpc (22:4) [cytosol] -> ADP [cytosol] + H+ [cytosol] + Pi [cytosol] + 1-Docosatetraenoylglycerophosphocholine (Delta 7, 10, 13, 16), Sn1-Lpc (22:4) [extracellular] | several | 3.6.3.44, 3.6.3.1 | ABCB4 or ATP8B1 or ATP8B2 or ABCA1 or ATP10A | 9070263, 11355874, 25947375
Transport of 1-Docosatetraenoylglycerophosphocholine (Delta 7, 10, 13, 16), Sn1-Lpc (22:4), Vescicular | 1-Docosatetraenoylglycerophosphocholine (Delta 7, 10, 13, 16), Sn1-Lpc (22:4) [extracellular] -> 1-Docosatetraenoylglycerophosphocholine (Delta 7, 10, 13, 16), Sn1-Lpc (22:4) [cytosol] | several | 3.6.3.44, 3.6.3.1 | - | 10856719
Transport of 1-Docosapentenoylglycerophosphocholine (Delta 7, 10, 13, 16, 19), Sn1-Lpc (22:5)-W3 | ATP [cytosol] + H2O [cytosol] + 1-Docosapentenoylglycerophosphocholine (Delta 7, 10, 13, 16, 19), Sn1-Lpc (22:5)-W3 [cytosol] -> ADP [cytosol] + H+ [cytosol] + Pi [cytosol] + 1-Docosapentenoylglycerophosphocholine (Delta 7, 10, 13, 16, 19), Sn1-Lpc (22:5)-W3 [extracellular] | several | 3.6.3.44, 3.6.3.1 | ABCB4 or ATP8B1 or ATP8B2 or ABCA1 or ATP10A | 9070263, 11355874, 25947375
Transport of 1-Docosapentenoylglycerophosphocholine (Delta 7, 10, 13, 16, 19), Sn1-Lpc (22:5)-W3, Vescicular | 1-Docosapentenoylglycerophosphocholine (Delta 7, 10, 13, 16, 19), Sn1-Lpc (22:5)-W3 [extracellular] -> 1-Docosapentenoylglycerophosphocholine (Delta 7, 10, 13, 16, 19), Sn1-Lpc (22:5)-W3 [cytosol] | several | 3.6.3.44, 3.6.3.1 | - | 10856719
Transport of 1-Docosapentenoylglycerophosphocholine (Delta 4, 7, 10, 13, 16), Sn1-Lpc (22:5)-W6 | ATP [cytosol] + H2O [cytosol] + 1-Docosapentenoylglycerophosphocholine (Delta 4, 7, 10, 13, 16), Sn1-Lpc (22:5)-W6 [cytosol] -> ADP [cytosol] + H+ [cytosol] + Pi [cytosol] + 1-Docosapentenoylglycerophosphocholine (Delta 4, 7, 10, 13, 16), Sn1-Lpc (22:5)-W6 [extracellular] | several | 3.6.3.44, 3.6.3.1 | ABCB4 or ATP8B1 or ATP8B2 or ABCA1 or ATP10A | 9070263, 11355874, 25947375
Transport of 1-Docosapentenoylglycerophosphocholine (Delta 4, 7, 10, 13, 16), Sn1-Lpc (22:5)-W6, Vescicular | 1-Docosapentenoylglycerophosphocholine (Delta 4, 7, 10, 13, 16), Sn1-Lpc (22:5)-W6 [extracellular] -> 1-Docosapentenoylglycerophosphocholine (Delta 4, 7, 10, 13, 16), Sn1-Lpc (22:5)-W6 [cytosol] | several | 3.6.3.44, 3.6.3.1 | - | 10856719
Transport of 1-Lignocericylglycerophosphocholine (24:0), Lysopc A C24 | ATP [cytosol] + H2O [cytosol] + 1-Lignocericylglycerophosphocholine (24:0), Lysopc A C24 [cytosol] -> ADP [cytosol] + H+ [cytosol] + Pi [cytosol] + 1-Lignocericylglycerophosphocholine (24:0), Lysopc A C24 [extracellular] | several | 3.6.3.44, 3.6.3.1 | ABCB4 or ATP8B1 or ATP8B2 or ABCA1 or ATP10A | 9070263, 11355874, 25947375
Transport of 1-Lignocericylglycerophosphocholine (24:0), Lysopc A C24, Vescicular | 1-Lignocericylglycerophosphocholine (24:0), Lysopc A C24 [extracellular] -> 1-Lignocericylglycerophosphocholine (24:0), Lysopc A C24 [cytosol] | several | 3.6.3.44, 3.6.3.1 | - | 10856719
Transport of 1-Oleoylglycerophosphocholine (Delta 9) | ATP [cytosol] + H2O [cytosol] + 1-Oleoylglycerophosphocholine (Delta 9) [cytosol] -> ADP [cytosol] + H+ [cytosol] + Pi [cytosol] + 1-Oleoylglycerophosphocholine (Delta 9) [extracellular] | several | 3.6.3.44, 3.6.3.1 | ABCB4 or ATP8B1 or ATP8B2 or ABCA1 or ATP10A | 9070263, 11355874, 25947375
Transport of 1-Oleoylglycerophosphocholine (Delta 9), Vescicular | 1-Oleoylglycerophosphocholine (Delta 9) [extracellular] -> 1-Oleoylglycerophosphocholine (Delta 9) [cytosol] | several | 3.6.3.44, 3.6.3.1 | - | 10856719
Transport of 1-Palmitoleoylglycerophosphocholine (Delta 9) | ATP [cytosol] + H2O [cytosol] + 1-Palmitoleoylglycerophosphocholine (Delta 9) [cytosol] -> ADP [cytosol] + H+ [cytosol] + Pi [cytosol] + 1-Palmitoleoylglycerophosphocholine (Delta 9) [extracellular] | several | 3.6.3.44, 3.6.3.1 | ABCB4 or ATP8B1 or ATP8B2 or ABCA1 or ATP10A | 9070263, 11355874, 25947375
Transport of 1-Palmitoleoylglycerophosphocholine (Delta 9), Vescicular | 1-Palmitoleoylglycerophosphocholine (Delta 9) [extracellular] -> 1-Palmitoleoylglycerophosphocholine (Delta 9) [cytosol] | several | 3.6.3.44, 3.6.3.1 | - | 10856719
Transport of 1-Stearoylglycerophosphocholine | ATP [cytosol] + H2O [cytosol] + 1-Stearoylglycerophosphocholine [cytosol] -> ADP [cytosol] + H+ [cytosol] + Pi [cytosol] + 1-Stearoylglycerophosphocholine [extracellular] | several | 3.6.3.44, 3.6.3.1 | ABCB4 or ATP8B1 or ATP8B2 or ABCA1 or ATP10A | 9070263, 11355874, 25947375
Transport of 1-Stearoylglycerophosphocholine, Vescicular | 1-Stearoylglycerophosphocholine [extracellular] -> 1-Stearoylglycerophosphocholine [cytosol] | several | 3.6.3.44, 3.6.3.1 | - | 10856719
Transport of 1-Didecanoylglycerophosphoethanolamine (C12:0 Pe) | ATP [cytosol] + H2O [cytosol] + 1-Didecanoylglycerophosphoethanolamine (C12:0 Pe) [cytosol] -> ADP [cytosol] + H+ [cytosol] + Pi [cytosol] + 1-Didecanoylglycerophosphoethanolamine (C12:0 Pe) [extracellular] | several | 3.6.3.1 | ATP11A or ATP11C | 25947375
Transport of 1-Didecanoylglycerophosphoethanolamine (C12:0 Pe), Vescicular | 1-Didecanoylglycerophosphoethanolamine (C12:0 Pe) [extracellular] -> 1-Didecanoylglycerophosphoethanolamine (C12:0 Pe) [cytosol] | several | 3.6.3.44, 3.6.3.1 | - | 10856719
Transport of 1-Tridecanoylglycerophosphoethanolamine (C13:0 Pe) | ATP [cytosol] + H2O [cytosol] + 1-Tridecanoylglycerophosphoethanolamine (C13:0 Pe) [cytosol] -> ADP [cytosol] + H+ [cytosol] + Pi [cytosol] + 1-Tridecanoylglycerophosphoethanolamine (C13:0 Pe) [extracellular] | several | 3.6.3.1 | ATP11A or ATP11C | 25947375
Transport of 1-Tridecanoylglycerophosphoethanolamine (C13:0 Pe), Vescicular | 1-Tridecanoylglycerophosphoethanolamine (C13:0 Pe) [extracellular] -> 1-Tridecanoylglycerophosphoethanolamine (C13:0 Pe) [cytosol] | several | 3.6.3.44, 3.6.3.1 | - | 10856719
Transport of 1-Myristoylglycerophosphoethanolamine (C14:0 Pe) | ATP [cytosol] + H2O [cytosol] + 1-Myristoylglycerophosphoethanolamine (C14:0 Pe) [cytosol] -> ADP [cytosol] + H+ [cytosol] + Pi [cytosol] + 1-Myristoylglycerophosphoethanolamine (C14:0 Pe) [extracellular] | several | 3.6.3.1 | ATP11A or ATP11C | 25947375
Transport of 1-Myristoylglycerophosphoethanolamine (C14:0 Pe), Vescicular | 1-Myristoylglycerophosphoethanolamine (C14:0 Pe) [extracellular] -> 1-Myristoylglycerophosphoethanolamine (C14:0 Pe) [cytosol] | several | 3.6.3.44, 3.6.3.1 | - | 10856719
Transport of 1-Pentadecanoylglycerophosphoethanolamine (C15:0 Pe) | ATP [cytosol] + H2O [cytosol] + 1-Pentadecanoylglycerophosphoethanolamine (C15:0 Pe) [cytosol] -> ADP [cytosol] + H+ [cytosol] + Pi [cytosol] + 1-Pentadecanoylglycerophosphoethanolamine (C15:0 Pe) [extracellular] | several | 3.6.3.1 | ATP11A or ATP11C | 25947375
Transport of 1-Pentadecanoylglycerophosphoethanolamine (C15:0 Pe), Vescicular | 1-Pentadecanoylglycerophosphoethanolamine (C15:0 Pe) [extracellular] -> 1-Pentadecanoylglycerophosphoethanolamine (C15:0 Pe) [cytosol] | several | 3.6.3.44, 3.6.3.1 | - | 10856719
Transport of 1-Hexadecenoylglycerophosphoethanolamine (C16:1 Pe, Delta 9) | ATP [cytosol] + H2O [cytosol] + 1-Hexadecenoylglycerophosphoethanolamine (C16:1 Pe, Delta 9) [cytosol] -> ADP [cytosol] + H+ [cytosol] + Pi [cytosol] + 1-Hexadecenoylglycerophosphoethanolamine (C16:1 Pe, Delta 9) [extracellular] | several | 3.6.3.1 | ATP11A or ATP11C | 25947375
Transport of 1-Hexadecenoylglycerophosphoethanolamine (C16:1 Pe, Delta 9), Vescicular | 1-Hexadecenoylglycerophosphoethanolamine (C16:1 Pe, Delta 9) [extracellular] -> 1-Hexadecenoylglycerophosphoethanolamine (C16:1 Pe, Delta 9) [cytosol] | several | 3.6.3.44, 3.6.3.1 | - | 10856719
Transport of 1-Heptadecanoylglycerophosphoethanolamine (C17:0 Pe) | ATP [cytosol] + H2O [cytosol] + 1-Heptadecanoylglycerophosphoethanolamine (C17:0 Pe) [cytosol] -> ADP [cytosol] + H+ [cytosol] + Pi [cytosol] + 1-Heptadecanoylglycerophosphoethanolamine (C17:0 Pe) [extracellular] | several | 3.6.3.1 | ATP11A or ATP11C | 25947375
Transport of 1-Heptadecanoylglycerophosphoethanolamine (C17:0 Pe), Vescicular | 1-Heptadecanoylglycerophosphoethanolamine (C17:0 Pe) [extracellular] -> 1-Heptadecanoylglycerophosphoethanolamine (C17:0 Pe) [cytosol] | several | 3.6.3.44, 3.6.3.1 | - | 10856719
1-Eicosatrienoylglycerophosphoethanolamine (Delta 11, 14, 17), Lpe (20:3) | ATP [cytosol] + H2O [cytosol] + 1-Eicosatrienoylglycerophosphoethanolamine (Delta 11, 14, 17), Lpe (20:3) [cytosol] -> ADP [cytosol] + H+ [cytosol] + Pi [cytosol] + 1-Eicosatrienoylglycerophosphoethanolamine (Delta 11, 14, 17), Lpe (20:3) [extracellular] | several | 3.6.3.1 | ATP11A or ATP11C | 25947375
1-Eicosatrienoylglycerophosphoethanolamine (Delta 11, 14, 17), Lpe (20:3), Vescicular | 1-Eicosatrienoylglycerophosphoethanolamine (Delta 11, 14, 17), Lpe (20:3) [extracellular] -> 1-Eicosatrienoylglycerophosphoethanolamine (Delta 11, 14, 17), Lpe (20:3) [cytosol] | several | 3.6.3.44, 3.6.3.1 | - | 10856719
Transport of 1-Docosahexenoylglyceroethanolamine (Delta 4, 7, 10, 13, 16, 19), Lpe (22:6) | ATP [cytosol] + H2O [cytosol] + 1-Docosahexenoylglyceroethanolamine (Delta 4, 7, 10, 13, 16, 19), Lpe (22:6) [cytosol] -> ADP [cytosol] + H+ [cytosol] + Pi [cytosol] + 1-Docosahexenoylglyceroethanolamine (Delta 4, 7, 10, 13, 16, 19), Lpe (22:6) [extracellular] | several | 3.6.3.1 | ATP11A or ATP11C | 25947375
Transport of 1-Docosahexenoylglyceroethanolamine (Delta 4, 7, 10, 13, 16, 19), Lpe (22:6), Vescicular | 1-Docosahexenoylglyceroethanolamine (Delta 4, 7, 10, 13, 16, 19), Lpe (22:6) [extracellular] -> 1-Docosahexenoylglyceroethanolamine (Delta 4, 7, 10, 13, 16, 19), Lpe (22:6) [cytosol] | several | 3.6.3.44, 3.6.3.1 | - | 10856719
Transport of 2-Linoleoylglycerophosphoethanolamine | ATP [cytosol] + H2O [cytosol] + 2-Linoleoylglycerophosphoethanolamine [cytosol] -> ADP [cytosol] + H+ [cytosol] + Pi [cytosol] + 2-Linoleoylglycerophosphoethanolamine [extracellular] | several | 3.6.3.1 | ATP11A or ATP11C | 25947375
Transport of 2-Linoleoylglycerophosphoethanolamine, Vescicular | 2-Linoleoylglycerophosphoethanolamine [extracellular] -> 2-Linoleoylglycerophosphoethanolamine [cytosol] | several | 3.6.3.44, 3.6.3.1 | - | 10856719
Transport of 1-Arachidonoyl-Sn-Glycero-3-Phosphoethanolamine | ATP [cytosol] + H2O [cytosol] + 1-Arachidonoyl-Sn-Glycero-3-Phosphoethanolamine [cytosol] -> ADP [cytosol] + H+ [cytosol] + Pi [cytosol] + 1-Arachidonoyl-Sn-Glycero-3-Phosphoethanolamine [extracellular] | several | 3.6.3.1 | ATP11A or ATP11C | 25947375
Transport of 1-Arachidonoyl-Sn-Glycero-3-Phosphoethanolamine, Vescicular | 1-Arachidonoyl-Sn-Glycero-3-Phosphoethanolamine [extracellular] -> 1-Arachidonoyl-Sn-Glycero-3-Phosphoethanolamine [cytosol] | several | 3.6.3.44, 3.6.3.1 | - | 10856719
Transport of 1-Dihomo-Linolenoylglycerophosphoethanolamine (20:3, Delta 8, 11, 14) | ATP [cytosol] + H2O [cytosol] + 1-Dihomo-Linolenoylglycerophosphoethanolamine (20:3, Delta 8, 11, 14) [cytosol] -> ADP [cytosol] + H+ [cytosol] + Pi [cytosol] + 1-Dihomo-Linolenoylglycerophosphoethanolamine (20:3, Delta 8, 11, 14) [extracellular] | several | 3.6.3.1 | ATP11A or ATP11C | 25947375
Transport of 1-Dihomo-Linolenoylglycerophosphoethanolamine (20:3, Delta 8, 11, 14), Vescicular | 1-Dihomo-Linolenoylglycerophosphoethanolamine (20:3, Delta 8, 11, 14) [extracellular] -> 1-Dihomo-Linolenoylglycerophosphoethanolamine (20:3, Delta 8, 11, 14) [cytosol] | several | 3.6.3.44, 3.6.3.1 | - | 10856719
Transport of 1-Linoleoylglycerophosphoethanolamine (Delta 9, 12) | ATP [cytosol] + H2O [cytosol] + 1-Linoleoylglycerophosphoethanolamine (Delta 9,12) [cytosol] -> ADP [cytosol] + H+ [cytosol] + Pi [cytosol] + 1-Linoleoylglycerophosphoethanolamine (Delta 9,12) [extracellular] | several | 3.6.3.1 | ATP11A or ATP11C | 25947375
Transport of 1-Linoleoylglycerophosphoethanolamine (Delta 9, 12), Vescicular | 1-Linoleoylglycerophosphoethanolamine (Delta 9,12) [extracellular] -> 1-Linoleoylglycerophosphoethanolamine (Delta 9,12) [cytosol] | several | 3.6.3.44, 3.6.3.1 | - | 10856719
Transport of 1-Palmitoylglycerophosphoethanolamine | ATP [cytosol] + H2O [cytosol] + 1-Palmitoylglycerophosphoethanolamine [cytosol] -> ADP [cytosol] + H+ [cytosol] + Pi [cytosol] + 1-Palmitoylglycerophosphoethanolamine [extracellular] | several | 3.6.3.1 | ATP11A or ATP11C | 25947375
Transport of 1-Palmitoylglycerophosphoethanolamine, Vescicular | 1-Palmitoylglycerophosphoethanolamine [extracellular] -> 1-Palmitoylglycerophosphoethanolamine [cytosol] | several | 3.6.3.1 | - | 10856719
Transport of 1-Oleoylglycerophosphoethanolamine (Delta 9) | ATP [cytosol] + H2O [cytosol] + 1-Oleoylglycerophosphoethanolamine (Delta 9) [cytosol] -> ADP [cytosol] + H+ [cytosol] + Pi [cytosol] + 1-Oleoylglycerophosphoethanolamine (Delta 9) [extracellular] | several | 3.6.3.1 | ATP11A or ATP11C | 25947375
Transport of 1-Oleoylglycerophosphoethanolamine (Delta 9), Vescicular | 1-Oleoylglycerophosphoethanolamine (Delta 9) [extracellular] -> 1-Oleoylglycerophosphoethanolamine (Delta 9) [cytosol] | several | 3.6.3.1 | - | 10856719
Transport of 1-Palmitoylglycerophosphocholine | ATP [cytosol] + H2O [cytosol] + 1-Palmitoylglycerophosphocholine [cytosol] -> ADP [cytosol] + H+ [cytosol] + Pi [cytosol] + 1-Palmitoylglycerophosphocholine [extracellular] | several | 3.6.3.44, 3.6.3.1 | ABCB4 or ATP8B1 or ATP8B2 or ABCA1 or ATP10A | 9070263, 11355874, 25947375
Transport of 1-Palmitoylglycerophosphocholine, Vescicular | 1-Palmitoylglycerophosphocholine [extracellular] -> 1-Palmitoylglycerophosphocholine [cytosol] | several | 3.6.3.44, 3.6.3.1 | - | 10856719
Transport of 1-Stearoylglycerophosphoethanolamine | ATP [cytosol] + H2O [cytosol] + 1-Stearoylglycerophosphoethanolamine [cytosol] -> ADP [cytosol] + H+ [cytosol] + Pi [cytosol] + 1-Stearoylglycerophosphoethanolamine [extracellular] | several | 3.6.3.1 | ATP11A or ATP11C | 25947375
Transport of 1-Stearoylglycerophosphoethanolamine, Vescicular | 1-Stearoylglycerophosphoethanolamine [extracellular] -> 1-Stearoylglycerophosphoethanolamine [cytosol] | several | 3.6.3.1 | - | 10856719
Transport of Sphingomyelin (D18:0/24:1), Active Transport | ATP [cytosol] + H2O [cytosol] + Sm (D18:0/24:1), Sphingomyelin [cytosol] -> ADP [cytosol] + H+ [cytosol] + Pi [cytosol] + Sm (D18:0/24:1), Sphingomyelin [extracellular] | several | 3.6.3.44 | ABCC1 | -
Transport of Sphingomyelin (D18:0/24:1) Vescicular Transport | Sm (D18:0/24:1), Sphingomyelin [extracellular] -> Sm (D18:0/24:1), Sphingomyelin [cytosol] | several | 3.6.3.1 | - | 11581500, 10856719
Transport of Sphingomyelin (D18:1/14:0), Active Transport | ATP [cytosol] + H2O [cytosol] + Sm (D18:1/14:0), Sphingomyelin [cytosol] -> ADP [cytosol] + H+ [cytosol] + Pi [cytosol] + Sm (D18:1/14:0), Sphingomyelin [extracellular] | several | 3.6.3.44 | ABCC1 | -
Transport of Sphingomyelin (D18:1/14:0), Vescicular Transport | Sm (D18:1/14:0), Sphingomyelin [extracellular] -> Sm (D18:1/14:0), Sphingomyelin [cytosol] | several | 3.6.3.1 | - | 11581500, 10856719
Transport of Sphingomyelin (D18:1/15:0), Active Transport | ATP [cytosol] + H2O [cytosol] + Sm (D18:1/15:0), Sphingomyelin [cytosol] -> ADP [cytosol] + H+ [cytosol] + Pi [cytosol] + Sm (D18:1/15:0), Sphingomyelin [extracellular] | several | 3.6.3.44 | ABCC1 | -
Transport of Sphingomyelin (D18:1/15:0), Vescicular Transport | Sm (D18:1/15:0), Sphingomyelin [extracellular] -> Sm (D18:1/15:0), Sphingomyelin [cytosol] | several | 3.6.3.1 | - | 11581500, 10856719
Transport of Sphingomyelin (D18:1/16:0), Active Transport | ATP [cytosol] + H2O [cytosol] + Sm (D18:1/16:0), Sphingomyelin [cytosol] -> ADP [cytosol] + H+ [cytosol] + Pi [cytosol] + Sm (D18:1/16:0), Sphingomyelin [extracellular] | several | 3.6.3.44 | ABCC1 | -
Transport of Sphingomyelin (D18:1/16:0), Vescicular Transport | Sm (D18:1/16:0), Sphingomyelin [extracellular] -> Sm (D18:1/16:0), Sphingomyelin [cytosol] | several | 3.6.3.1 | - | 11581500, 10856719
Transport of Sphingomyelin (D18:1/16:1), Active Transport | ATP [cytosol] + H2O [cytosol] + Sm (D18:1/16:1), Sphingomyelin [cytosol] -> ADP [cytosol] + H+ [cytosol] + Pi [cytosol] + Sm (D18:1/16:1), Sphingomyelin [extracellular] | several | 3.6.3.44 | ABCC1 | -
Transport of Sphingomyelin (D18:1/16:1), Vescicular Transport | Sm (D18:1/16:1), Sphingomyelin [extracellular] -> Sm (D18:1/16:1), Sphingomyelin [cytosol] | several | 3.6.3.1 | - | 11581500, 10856719
Transport of Sphingomyelin (D18:1/17:0), Active | ATP [cytosol] + H2O [cytosol] + Sm (D18:1/17:0), Sphingomyelin [cytosol] -> ADP [cytosol] + H+ [cytosol] + Pi [cytosol] + Sm (D18:1/17:0), Sphingomyelin [extracellular] | several | 3.6.3.44 | ABCC1 | -
Transport of Sphingomyelin (D18:1/17:0), Vescicular | Sm (D18:1/17:0), Sphingomyelin [extracellular] -> Sm (D18:1/17:0), Sphingomyelin [cytosol] | several | 3.6.3.1 | - | 11581500, 10856719
Transport of Sphingomyelin (D18:1/18:0), Active | ATP [cytosol] + H2O [cytosol] + Sm (D18:1/18:0), Sphingomyelin [cytosol] -> ADP [cytosol] + H+ [cytosol] + Pi [cytosol] + Sm (D18:1/18:0), Sphingomyelin [extracellular] | several | 3.6.3.44 | ABCC1 | -
Transport of Sphingomyelin (D18:1/18:0), Vescicular | Sm (D18:1/18:0), Sphingomyelin [extracellular] -> Sm (D18:1/18:0), Sphingomyelin [cytosol] | several | - | - | 11581500, 10856719
Transport of Sphingomyelin (D18:1/18:1), Active | ATP [cytosol] + H2O [cytosol] + Sm (D18:1/18:1), Sphingomyelin [cytosol] -> ADP [cytosol] + H+ [cytosol] + Pi [cytosol] + Sm (D18:1/18:1), Sphingomyelin [extracellular] | several | 3.6.3.44 | ABCC1 | -
Transport of Sphingomyelin (D18:1/18:1), Vescicular | Sm (D18:1/18:1), Sphingomyelin [extracellular] -> Sm (D18:1/18:1), Sphingomyelin [cytosol] | several | - | - | 11581500, 10856719
Transport of Sphingomyelin (D18:1/20:0), Active | ATP [cytosol] + H2O [cytosol] + Sm (D18:1/20:0), Sphingomyelin [cytosol] -> ADP [cytosol] + H+ [cytosol] + Pi [cytosol] + Sm (D18:1/20:0), Sphingomyelin [extracellular] | several | 3.6.3.44 | ABCC1 | -
Transport of Sphingomyelin (D18:1/20:0), Vescicular | Sm (D18:1/20:0), Sphingomyelin [extracellular] -> Sm (D18:1/20:0), Sphingomyelin [cytosol] | several | - | - | 11581500, 10856719
Transport of Sphingomyelin (D18:1/20:1), Active | ATP [cytosol] + H2O [cytosol] + Sm (D18:1/20:1), Sphingomyelin [cytosol] -> ADP [cytosol] + H+ [cytosol] + Pi [cytosol] + Sm (D18:1/20:1), Sphingomyelin [extracellular] | several | 3.6.3.44 | ABCC1 | -
Transport of Sphingomyelin (D18:1/20:1), Vescicular | Sm (D18:1/20:1), Sphingomyelin [extracellular] -> Sm (D18:1/20:1), Sphingomyelin [cytosol] | several | - | - | 11581500, 10856719
Transport of Sphingomyelin (D18:1/21:0), Active | ATP [cytosol] + H2O [cytosol] + Sm (D18:1/21:0), Sphingomyelin [cytosol] -> ADP [cytosol] + H+ [cytosol] + Pi [cytosol] + Sm (D18:1/21:0), Sphingomyelin [extracellular] | several | 3.6.3.44 | ABCC1 | -
Transport of Sphingomyelin (D18:1/21:0), Vescicular | Sm (D18:1/21:0), Sphingomyelin [extracellular] -> Sm (D18:1/21:0), Sphingomyelin [cytosol] | several | - | - | 11581500, 10856719
Transport of Sphingomyelin (D18:1/22:0), Active Transport | ATP [cytosol] + H2O [cytosol] + Sm (D18:1/22:0), Sphingomyelin [cytosol] -> ADP [cytosol] + H+ [cytosol] + Pi [cytosol] + Sm (D18:1/22:0), Sphingomyelin [extracellular] | several | 3.6.3.44 | ABCC1 | -
Transport of Sphingomyelin (D18:1/22:0), Vescicular Transport | Sm (D18:1/22:0), Sphingomyelin [extracellular] -> Sm (D18:1/22:0), Sphingomyelin [cytosol] | several | - | - | 11581500, 10856719
Transport of Sphingomyelin (D18:1/22:1), Active | ATP [cytosol] + H2O [cytosol] + Sm (D18:1/22:1), Sphingomyelin [cytosol] -> ADP [cytosol] + H+ [cytosol] + Pi [cytosol] + Sm (D18:1/22:1), Sphingomyelin [extracellular] | several | 3.6.3.44 | ABCC1 | -
Transport of Sphingomyelin (D18:1/22:1), Vescicular | Sm (D18:1/22:1), Sphingomyelin [extracellular] -> Sm (D18:1/22:1), Sphingomyelin [cytosol] | several | - | - | 11581500, 10856719
Transport of Sphingomyelin (D18:1/23:0), Active | ATP [cytosol] + H2O [cytosol] + Sm (D18:1/23:0), Sphingomyelin [cytosol] -> ADP [cytosol] + H+ [cytosol] + Pi [cytosol] + Sm (D18:1/23:0), Sphingomyelin [extracellular] | several | 3.6.3.44 | ABCC1 | -
Transport of Sphingomyelin (D18:1/23:0), Vescicular | Sm (D18:1/23:0), Sphingomyelin [extracellular] -> Sm (D18:1/23:0), Sphingomyelin [cytosol] | several | - | - | 11581500, 10856719
Transport of Sphingomyelin (D18:0/24:0), Active Transport | ATP [cytosol] + H2O [cytosol] + Sm (D18:0/24:0), Sphingomyelin [cytosol] -> ADP [cytosol] + H+ [cytosol] + Pi [cytosol] + Sm (D18:0/24:0), Sphingomyelin [extracellular] | several | 3.6.3.44 | ABCC1 | -
Transport of Sphingomyelin (D18:0/24:0), Vescicular Transport | Sm (D18:0/24:0), Sphingomyelin [extracellular] -> Sm (D18:0/24:0), Sphingomyelin [cytosol] | several | - | - | 11581500, 10856719
Transport of Sphingomyelin (D18:0/25:0), Active Transport | ATP [cytosol] + H2O [cytosol] + Sm (D18:0/25:0), Sphingomyelin [cytosol] -> ADP [cytosol] + H+ [cytosol] + Pi [cytosol] + Sm (D18:0/25:0), Sphingomyelin [extracellular] | several | 3.6.3.44 | ABCC1 | -
Transport of Sphingomyelin (D18:0/25:0), Vescicular Transport | Sm (D18:0/25:0), Sphingomyelin [extracellular] -> Sm (D18:0/25:0), Sphingomyelin [cytosol] | several | - | - | 11581500, 10856719